Organism: Mus musculus
Category: Metabolic
Propagated by homology from PW038001

Description:
A triglyceride (TG, triacylglycerol, TAG, or triacylglyceride) is an ester derived from glycerol and three fatty acids. Triglycerides are the main constituents of body fat in humans and other animals, as well as vegetable fat. They are also present in the blood to enable the bidirectional transference of adipose fat and blood glucose from the liver, and are a major component of human skin oils. (Wikipedia) De novo biosynthesis of triglycerides is also known as the phosphatidic acid pathway, and it is mainly associated with the liver and adipose tissue. All membrane-localized enzymes are coloured dark green in the image. First, dihydroxyacetone phosphate (or glycerone phosphate) from glycolysis is used by the cytosolic enzyme glycerol-3-phosphate dehydrogenase [NAD(+)] to synthesize sn-glycerol 3-phosphate. Second, the mitochondrial outer membrane enzyme glycerol-3-phosphate acyltransferase esterifies an acyl-group to the sn-1 position of sn-glycerol 3-phosphate to form 1-acyl-sn-glycerol 3-phosphate (lysophosphatidic acid or LPA). The next three steps are localized to the endoplasmic reticulum membrane. The enzyme 1-acyl-sn-glycerol-3-phosphate acyltransferase converts LPA into phosphatidic acid (1,2-diacyl-sn-glycerol 3-phosphate) by esterifying an acyl-group to the sn-2 position of the glycerol backbone. Next, magnesium-dependent phosphatidate phosphatase catalyzes the conversion of phosphatidic acid into diacylglycerol. Last, the enzyme diacylglycerol O-acyltransferase synthesizes triacylglycerol from diacylglycerol and a fatty acyl-CoA.

Reactions among these elements:
1. Dihydroxyacetone phosphate + NADH => Glycerol 3-phosphate + NAD; catalyst: Glycerol-3-phosphate dehydrogenase [NAD(+)], cytoplasmic (Gpd1)
2. Nervonoyl-CoA + Glycerol 3-phosphate => Coenzyme A + LysoPA(24:1(15Z)/0:0); catalyst: Glycerol-3-phosphate acyltransferase (Gpam)
3. LysoPA(24:1(15Z)/0:0) + Eicosadienoyl-CoA => Coenzyme A + PA(24:1(15Z)/20:2(11Z,14Z)); catalyst: 1-Acyl-sn-glycerol-3-phosphate acyltransferase
4. PA(24:1(15Z)/20:2(11Z,14Z)) + Water => DG(24:1(15Z)/20:2(11Z,14Z)/0:0) + Phosphate; catalyst: Phosphatidate phosphatase
5. DG(24:1(15Z)/20:2(11Z,14Z)/0:0) + Stearidonoyl-CoA => TG(24:1(15Z)/20:2(11Z,14Z)/18:4(6Z,9Z,12Z,15Z)) + Coenzyme A; catalyst: Diacylglycerol O-acyltransferase

Proteins:
Glycerol-3-phosphate dehydrogenase [NAD(+)], cytoplasmic (Gpd1, P13707)

Metabolites:
Coenzyme A; DG(24:1(15Z)/20:2(11Z,14Z)/0:0); Dihydroxyacetone phosphate; Eicosadienoyl-CoA; Glycerol 3-phosphate; Hydrogen Ion; LysoPA(24:1(15Z)/0:0); NAD; NADH; Nervonoyl-CoA; PA(24:1(15Z)/20:2(11Z,14Z)); Phosphate; Stearidonoyl-CoA; TG(24:1(15Z)/20:2(11Z,14Z)/18:4(6Z,9Z,12Z,15Z)); Water

Pathway: De Novo Triacylglycerol Biosynthesis TG(24:1(15Z)/20:2(11Z,14Z)/18:4(6Z,9Z,12Z,15Z)) (PW147357)